Transport in Clostridium polysaccharolyticum DSM 1801
Subsystem of EMBL GEMs Clostridium polysaccharolyticum DSM 1801, a genome-scale metabolic model of Clostridium polysaccharolyticum DSM 1801. It holds 54 reactions and 52 genes.
The model file names no subsystems; reactions are grouped by the subsystem or pathway that their identifiers have in BiGG, VMH, KEGG or MetaCyc, so a group may be only a fragment of its pathway.

- H+ [extracellular space] + 2 Hydroxymethyl phenol [extracellular space] ⇌ H+ [cytosol] + 2 Hydroxymethyl phenol [cytosol]. 2  hydroxymethyl phenol transport inout via proton symport, no gene assigned.
- H+ [extracellular space] + 2-Phosphoglycolate [extracellular space] ⇌ 2-Phosphoglycolate [cytosol] + H+ [cytosol]. 2 Phosphoglycolate transport inout via proton symport, no gene assigned.
- 4-Hydroxy-L-threonine [extracellular space] ⇌ 4-Hydroxy-L-threonine [periplasm]. 4-hydroxy-L-threonine transport, no gene assigned.
- L Arabinitol [extracellular space] ⇌ L Arabinitol [cytosol]. L arabinitol transport via passive diffusion, no gene assigned.
- 4-Aminobenzoate [extracellular space] ⇌ 4-Aminobenzoate [cytosol]. 4 aminobenzoate extracellular to cytosol, no gene assigned.
- ATP [cytosol] + H2O [cytosol] + L-Arabinose [extracellular space] → ADP [cytosol] + L-Arabinose [cytosol] + H+ [cytosol] + Phosphate [cytosol]. L-arabinose transport via ABC system (EC 3.6.3.17), encoded by WP_092474783.1 and WP_092477576.1 and WP_092477743.1.
- Phosphoenolpyruvate [cytosol] + Arbutin [extracellular space] → Arbutin 6-phosphate [cytosol] + Pyruvate [cytosol]. Arbutin transport via PEPPyr PTS, no gene assigned.
- ATP [cytosol] + Calcium [cytosol] + H2O [cytosol] → ADP [cytosol] + H+ [cytosol] + Phosphate [cytosol] + Calcium [extracellular space]. Calcium efflux  via ABC system (EC 3.6.3, 3.6.3.8), encoded by WP_092478729.1.
- ATP [cytosol] + Cadmium [cytosol] + H2O [cytosol] → ADP [cytosol] + H+ [cytosol] + Phosphate [cytosol] + Cadmium [extracellular space]. Cadmium transport out via ABC system (EC 3.6.3.46), encoded by WP_092478282.1.
- Phosphoenolpyruvate [cytosol] + Cellobiose [extracellular space] → Pyruvate [periplasm] + 6pgg c [cytosol]. Cellobiose transport via PEP:Pyr PTS, no gene assigned.
- ATP [cytosol] + H2O [cytosol] + Co2+ [extracellular space] → ADP [cytosol] + Co2+ [cytosol] + H+ [cytosol] + Phosphate [cytosol]. Cobalt transport via ABC system, encoded by (WP_092476111.1 and WP_092476114.1 and WP_092476120.1) or (WP_092478228.1 and WP_092478229.1 and WP_092478230.1).
- ATP [cytosol] + Cu2+ [cytosol] + H2O [cytosol] → ADP [cytosol] + H+ [cytosol] + Phosphate [cytosol] + Cu2+ [extracellular space]. Copper export via ATPase (EC 3.6.3.4), encoded by WP_092477105.1.
- D-Alanine [extracellular space] + H+ [extracellular space] ⇌ D-Alanine [cytosol] + H+ [cytosol]. D-alanine transport via proton symport, encoded by WP_092477865.1.
- ATP [cytosol] + H2O [cytosol] + Cys-Gly [extracellular space] → ADP [cytosol] + Cys-Gly [cytosol] + H+ [cytosol] + Phosphate [cytosol]. Dipeptide transport via ABC system  cgly, encoded by WP_092478945.1 and WP_092478949.1 and WP_092478951.1 and WP_092478953.1.
- H+ [extracellular space] + D-Serine [extracellular space] ⇌ H+ [cytosol] + D-Serine [cytosol]. D-serine transport via proton symport, encoded by WP_092477865.1.
- DTMP [extracellular space] + H+ [extracellular space] ⇌ DTMP [cytosol] + H+ [cytosol]. DTMP transport inout via proton symport, no gene assigned.
- ATP [cytosol] + H2O [cytosol] + Fe2+ [extracellular space] → ADP [cytosol] + Fe2+ [cytosol] + H+ [cytosol] + Phosphate [cytosol]. Iron (II) transport via ABC system, encoded by WP_092475838.1 or WP_092477184.1 or (WP_092475838.1 and WP_092475841.1).
- H+ [extracellular space] + Folate [extracellular space] ⇌ H+ [cytosol] + Folate [cytosol]. Folate transport via proton simport, no gene assigned.
- Formate [extracellular space] + H+ [extracellular space] → Formate [cytosol] + H+ [cytosol]. Formate transport in via proton symport, encoded by WP_092478131.1.
- Phosphoenolpyruvate [cytosol] + Galactitol [extracellular space] → Galactitol 1-phosphate [cytosol] + Pyruvate [cytosol]. Galactitol transport via PEP:Pyr PTS, no gene assigned.
- Phosphoenolpyruvate [cytosol] + D-Glucose [extracellular space] → D-Glucose 6-phosphate [cytosol] + Pyruvate [cytosol]. D-glucose transport via PEP:Pyr PTS, encoded by WP_092477768.1 and WP_092478391.1 and WP_092478392.1.
- ATP [cytosol] + H2O [cytosol] + Beta-1,3/1,4-glucan (Barley, n=6, Glc beta1->3,4 Glc) [extracellular space] → ADP [cytosol] + H+ [cytosol] + Phosphate [cytosol] + Beta-1,3/1,4-glucan (Barley, n=6, Glc beta1->3,4 Glc) [cytosol]. Glucan transport via ATP transporter, no gene assigned.
- ATP [cytosol] + H2O [cytosol] + Beta-1,3/1,4-glucan (Barley, n=4, Glc beta1->3,4 Glc) [extracellular space] → ADP [cytosol] + H+ [cytosol] + Phosphate [cytosol] + Beta-1,3/1,4-glucan (Barley, n=4, Glc beta1->3,4 Glc) [cytosol]. Glucan transport via ATP transporter, no gene assigned.
- H+ [periplasm] + Hexadecanoate (n-C16:0) [periplasm] → H+ [cytosol] + Hexadecanoate (n-C16:0) [cytosol]. Hexadecanoate transport via proton symport, encoded by WP_092478774.1.
- H+ [extracellular space] + 4-Hydroxyphenylacetate [extracellular space] ⇌ H+ [cytosol] + 4-Hydroxyphenylacetate [cytosol]. Ydroxyphenylacetate transport in via proton symporter, no gene assigned.
- H+ [extracellular space] + Hydroquinone [extracellular space] ⇌ H+ [cytosol] + Hydroquinone [cytosol]. Hydroquinone transport inout via proton symport, no gene assigned.
- Indole 3 acetaldehyde [cytosol] ⇌ Indole 3 acetaldehyde [extracellular space]. Indoleacetaldehyde transport  extracellular, no gene assigned.
- ATP [cytosol] + H2O [cytosol] + Lactose [extracellular space] → ADP [cytosol] + H+ [cytosol] + Lactose [cytosol] + Phosphate [cytosol]. Lactose transport via ABC system (import), encoded by WP_092477617.1 and WP_092477741.1 and WP_092477742.1.
- ATP [cytosol] + H2O [cytosol] + Laminaribiose [extracellular space] → ADP [cytosol] + H+ [cytosol] + Phosphate [cytosol] + Laminaribiose [cytosol]. Laminoribiose transport via ABC-transporter, no gene assigned.
- L-Lysine [cytosol] + H+ [extracellular space] → H+ [cytosol] + L-Lysine [extracellular space]. L lysine transport out via proton antiport reversible, encoded by WP_092477423.1.
- L-Lactate [cytosol] + Sodium [cytosol] + 2 H+ [extracellular space] + L-Malate [extracellular space] → 2 H+ [cytosol] + L-Malate [cytosol] + L-Lactate [extracellular space] + Sodium [extracellular space]. Malate HNa lactate antiporter, encoded by WP_092478295.1.
- ATP [cytosol] + H2O [cytosol] + L-Methionine [extracellular space] → ADP [cytosol] + H+ [cytosol] + L-Methionine [cytosol] + Phosphate [cytosol]. L-methionine transport via ABC system, encoded by WP_092478526.1 and WP_092478527.1 and WP_092478554.1.
- ATP [cytosol] + H2O [cytosol] + Magnesium [extracellular space] → ADP [cytosol] + H+ [cytosol] + Magnesium [cytosol] + Phosphate [cytosol]. Magnesium transport via ABC system (EC 3.6.3.2), encoded by WP_092477324.1.
- H+ [periplasm] + Ammonium [periplasm] → H+ [cytosol] + Ammonium [cytosol]. Ammonia ireversible transport (periplasm), encoded by WP_092476005.1.
- ATP [cytosol] + H2O [cytosol] + Nickel [extracellular space] → ADP [cytosol] + H+ [cytosol] + Nickel [cytosol] + Phosphate [cytosol]. Nickel transport via ABC system (EC 3.6.3.24), no gene assigned.
- H+ [periplasm] + Undecaprenyl diphosphate galactose-rhamnose-mannose-abequose-acetyl [cytosol] → H+ [cytosol] + Undecaprenyl diphosphate galactose-rhamnose-mannose-abequose-acetyl [periplasm]. O-antigen unit (O5) translocase, no gene assigned.
- Undecaprenyl diphosphate galactose-rhamnose-mannose-abequose-acetyl [periplasm] → Undecaprenyl diphosphate galactose-rhamnose-mannose-abequose-acetyl [extracellular space]. O-antigen unit (O5) translocase, no gene assigned.
- H+ [extracellular space] + Octadecanoate (n-C18:0) [extracellular space] → H+ [cytosol] + Octadecanoate (n-C18:0) [cytosol]. Octadecanoate transport via proton symport, no gene assigned.
- H+ [periplasm] + Octadecanoate (n-C18:0) [periplasm] → H+ [cytosol] + Octadecanoate (n-C18:0) [cytosol]. Octadecanoate transport via proton symport, no gene assigned.
- H+ [periplasm] + Octadecenoate (n-C18:1) [periplasm] → H+ [cytosol] + Octadecenoate (n-C18:1) [cytosol]. Octadecenoate transport via proton symport, no gene assigned.
- H+ [extracellular space] + Phenylacetic acid [extracellular space] ⇌ H+ [cytosol] + Phenylacetic acid [cytosol]. PACt2r, no gene assigned.
- Phthiocerol dimycocerosate A (Mtb) [cytosol] → Phthiocerol dimycocerosate A (Mtb) [extracellular space]. Pdima translocase, no gene assigned.
- 3 Sodium [extracellular space] + Phosphate [extracellular space] → 3 Sodium [cytosol] + Phosphate [cytosol]. Phosphate transport in/out via three Na+ symporter, encoded by WP_092477408.1.
- ATP [cytosol] + H2O [cytosol] + D-Ribose [extracellular space] → ADP [cytosol] + H+ [cytosol] + Phosphate [cytosol] + D-Ribose [cytosol]. D-ribose transport via ABC system (EC 3.6.3.17), encoded by WP_092476849.1 and WP_092476851.1 and WP_092476853.1 and WP_092477139.1.
- H+ [extracellular space] + Riboflavin [extracellular space] → H+ [cytosol] + Riboflavin [cytosol]. Riboflavin transport in via proton symport, encoded by WP_092478789.1.
- 3 H+ [cytosol] + NAD+ [cytosol] + Ferredoxin (reduced form 4:2) [cytosol] → NADH [cytosol] + 2 H+ [extracellular space] + Ferredoxin (oxidized form 4:2) [cytosol]. Ferredoxin:NAD oxidoreductase ( 2 protons traslocation), encoded by WP_092477565.1 and WP_092477566.1 and WP_092477567.1 and WP_092477568.1 and WP_092477569.1 and WP_092477570.1.
- Phosphoenolpyruvate [cytosol] + Salicin [extracellular space] → Pyruvate [cytosol] + Salicin 6-phosphate [cytosol]. Salicin transport via PEP:Pyr PTS, no gene assigned.
- H+ [extracellular space] + Sulfate [extracellular space] → H+ [cytosol] + Sulfate [cytosol]. Sulfate transport in via proton symport, encoded by WP_092475891.1.
- Sulfur [extracellular space] ⇌ Sulfur [cytosol]. Sulfur diffusion, spontaneous (no gene).
- H+ [extracellular space] + Urate [extracellular space] ⇌ H+ [cytosol] + Urate [cytosol]. Urate permease, encoded by WP_092476900.1.
- H+ [extracellular space] + Xanthine [extracellular space] → H+ [cytosol] + Xanthine [cytosol]. Xanthine transport in via proton symport, encoded by WP_092476900.1.
- ATP [cytosol] + H2O [cytosol] + Xylotriose [extracellular space] → ADP [cytosol] + H+ [cytosol] + Phosphate [cytosol] + Xylotriose [cytosol]. Xylotriose ABC transport, no gene assigned.
- ATP [cytosol] + H2O [cytosol] + D-Xylose [extracellular space] → ADP [cytosol] + H+ [cytosol] + Phosphate [cytosol] + D-Xylose [cytosol]. D-xylose transport via ABC system, encoded by WP_092476843.1 and WP_092476845.1 and WP_092476847.1.
- ATP [cytosol] + H2O [cytosol] + Xylobiose [extracellular space] → ADP [cytosol] + H+ [cytosol] + Phosphate [cytosol] + Xylobiose [cytosol]. Xylobiose ABC transport, no gene assigned.